Miscellaneous in Homo sapiens
Subsystem of ecModel (SysBioChalmers/EnzymeConstrained_humanModels), a genome-scale metabolic model of Homo sapiens. It holds 112 reactions and 37 genes.

1. HMR_5363, EC 3.6.1.25
   H2O + triphosphate -> H+ + Pi + PPi  (cytosol)

2. HMR_8617
   H2O + triphosphate -> H+ + Pi + PPi  (mitochondria)

3. (arm)
   CO2 + H2O -> pmet_HMR_3955  (cytosol)
   Genes: CA12 or CA2 or NAE1 or CA5B or CA13

4. (No1)
   6.6138e-11 prot_O43570 [extracellular] + pmet_HMR_3955 [cytosol] -> H+ [cytosol] + HCO3- [cytosol]
   Genes: CA12

5. (No2)
   6.6138e-11 prot_P00918 [extracellular] + pmet_HMR_3955 [cytosol] -> H+ [cytosol] + HCO3- [cytosol]
   Genes: CA2

6. (No3)
   6.6138e-11 prot_Q13564 [extracellular] + pmet_HMR_3955 [cytosol] -> H+ [cytosol] + HCO3- [cytosol]
   Genes: NAE1

7. (No4)
   6.6138e-11 prot_Q9Y2D0 [extracellular] + pmet_HMR_3955 [cytosol] -> H+ [cytosol] + HCO3- [cytosol]
   Genes: CA5B

8. (No5)
   6.6138e-11 prot_Q8N1Q1 [extracellular] + pmet_HMR_3955 [cytosol] -> H+ [cytosol] + HCO3- [cytosol]
   Genes: CA13

9. (arm)
   2 H2O2 -> pmet_HMR_3984  (peroxisome)
   Genes: CAT or ABTB2

10. (No1)
   2.5602e-09 prot_P04040 [extracellular] + pmet_HMR_3984 [peroxisome] -> 2 H2O [peroxisome] + O2 [peroxisome]
   Genes: CAT

11. (No2)
   pmet_HMR_3984 [peroxisome] + 2.5602e-09 prot_Q8N961 [extracellular] -> 2 H2O [peroxisome] + O2 [peroxisome]
   Genes: ABTB2

12. (arm)
   H2O2 + methanol -> pmet_HMR_4201  (cytosol)
   Genes: PRDX6 or CAT or PXDN or PXDNL

13. (No1)
   2.9026e-07 prot_P30041 [extracellular] + pmet_HMR_4201 [cytosol] -> formaldehyde [cytosol] + 2 H2O [cytosol]
   Genes: PRDX6

14. (No2)
   1.2801e-09 prot_P04040 [extracellular] + pmet_HMR_4201 [cytosol] -> formaldehyde [cytosol] + 2 H2O [cytosol]
   Genes: CAT

15. (No3)
   4.5314e-05 prot_Q92626 [extracellular] + pmet_HMR_4201 [cytosol] -> formaldehyde [cytosol] + 2 H2O [cytosol]
   Genes: PXDN

16. (No4)
   4.5314e-05 prot_A1KZ92 [extracellular] + pmet_HMR_4201 [cytosol] -> formaldehyde [cytosol] + 2 H2O [cytosol]
   Genes: PXDNL

17. (arm)
   methanol + NAD+ -> pmet_HMR_4202  (cytosol)
   Genes: PTGR3 or ADH5

18. (No1)
   0.00057249 prot_Q8N4Q0 [extracellular] + pmet_HMR_4202 [cytosol] -> formaldehyde [cytosol] + H+ [cytosol] + NADH [cytosol]
   Genes: PTGR3

19. (No2)
   1.5288e-07 prot_P11766 [extracellular] + pmet_HMR_4202 [cytosol] -> formaldehyde [cytosol] + H+ [cytosol] + NADH [cytosol]
   Genes: ADH5

20. (arm)
   CO2 + H2O -> pmet_HMR_5406  (cytosol)
   Genes: CA12 or CA2 or NAE1 or CA5B or CA13

21. (No1)
   6.6138e-11 prot_O43570 [extracellular] + pmet_HMR_5406 [cytosol] -> carbonate [cytosol]
   Genes: CA12

22. (reversible) (arm)
   carbonate -> pmet_HMR_5406_REV  (cytosol)
   Genes: CA12 or CA2 or NAE1 or CA5B or CA13

23. (reversible) (No1)
   6.6138e-11 prot_O43570 [extracellular] + pmet_HMR_5406_REV [cytosol] -> CO2 [cytosol] + H2O [cytosol]
   Genes: CA12

24. (reversible) (No2)
   6.6138e-11 prot_P00918 [extracellular] + pmet_HMR_5406_REV [cytosol] -> CO2 [cytosol] + H2O [cytosol]
   Genes: CA2

25. (reversible) (No3)
   6.6138e-11 prot_Q13564 [extracellular] + pmet_HMR_5406_REV [cytosol] -> CO2 [cytosol] + H2O [cytosol]
   Genes: NAE1

26. (reversible) (No4)
   6.6138e-11 prot_Q9Y2D0 [extracellular] + pmet_HMR_5406_REV [cytosol] -> CO2 [cytosol] + H2O [cytosol]
   Genes: CA5B

27. (reversible) (No5)
   6.6138e-11 prot_Q8N1Q1 [extracellular] + pmet_HMR_5406_REV [cytosol] -> CO2 [cytosol] + H2O [cytosol]
   Genes: CA13

28. (No2)
   6.6138e-11 prot_P00918 [extracellular] + pmet_HMR_5406 [cytosol] -> carbonate [cytosol]
   Genes: CA2

29. (No3)
   6.6138e-11 prot_Q13564 [extracellular] + pmet_HMR_5406 [cytosol] -> carbonate [cytosol]
   Genes: NAE1

30. (No4)
   6.6138e-11 prot_Q9Y2D0 [extracellular] + pmet_HMR_5406 [cytosol] -> carbonate [cytosol]
   Genes: CA5B

31. (No5)
   6.6138e-11 prot_Q8N1Q1 [extracellular] + pmet_HMR_5406 [cytosol] -> carbonate [cytosol]
   Genes: CA13

32. (arm)
   H2O + PPi -> pmet_HMR_7794  (nucleus)
   Genes: LHPP or PPA2 or PRUNE1 or PPA1

33. (No1)
   4.9759e-06 prot_Q9H008 [extracellular] + pmet_HMR_7794 [nucleus] -> H+ [nucleus] + 2 Pi [nucleus]
   Genes: LHPP

34. (No2)
   4.9759e-06 prot_Q9H2U2 [extracellular] + pmet_HMR_7794 [nucleus] -> H+ [nucleus] + 2 Pi [nucleus]
   Genes: PPA2

35. (No3)
   4.9759e-06 prot_Q86TP1 [extracellular] + pmet_HMR_7794 [nucleus] -> H+ [nucleus] + 2 Pi [nucleus]
   Genes: PRUNE1

36. (No4)
   4.9759e-06 prot_Q15181 [extracellular] + pmet_HMR_7794 [nucleus] -> H+ [nucleus] + 2 Pi [nucleus]
   Genes: PPA1

37. (No1)
   CO2 [mitochondria] + H2O [mitochondria] + 6.6138e-11 prot_Q9Y2D0 [extracellular] -> carbonate [mitochondria]
   Genes: CA5B

38. (reversible) (No1)
   carbonate [mitochondria] + 6.6138e-11 prot_Q9Y2D0 [extracellular] -> CO2 [mitochondria] + H2O [mitochondria]
   Genes: CA5B

39. (No1)
   H2O2 [lysosome] + methanol [lysosome] + 2.9026e-07 prot_P30041 [extracellular] -> formaldehyde [lysosome] + 2 H2O [lysosome]
   Genes: PRDX6

40. Thioredoxin (Ubiquinone 10) Reductase (NADPH) (No1)
   H+ [cytosol] + NADPH [cytosol] + ubiquinone [cytosol] + 8.3417e-06 prot_Q16881 [extracellular] -> NADP+ [cytosol] + ubiquinol [cytosol]
   Genes: TXNRD1

41. Thioredoxin (Ubiquinone 10) Reductase (NADH) (No1)
   H+ [cytosol] + NADH [cytosol] + ubiquinone [cytosol] + 0.0013889 prot_Q16881 [extracellular] -> NAD+ [cytosol] + ubiquinol [cytosol]
   Genes: TXNRD1

42. Sterol O-Acyltransferase (No1)
   cholesterol [endoplasmic reticulum] + (2E)-hexadecenoyl-CoA [endoplasmic reticulum] + 2.69e-08 prot_P35610 [extracellular] -> cholesterol-ester-palmn [endoplasmic reticulum] + CoA [endoplasmic reticulum]
   Genes: SOAT1

43. Glycerol-3-Phosphate 1-O-Acyltransferase (arm)
   sn-glycerol-3-phosphate + (2E)-hexadecenoyl-CoA -> pmet_r1186  (cytosol)
   Genes: GPAT3 or GPAT4

44. Glycerol-3-Phosphate 1-O-Acyltransferase (No1)
   0.0030259 prot_Q53EU6 [extracellular] + pmet_r1186 [cytosol] -> 1-acylglycerol-3P-palmn [cytosol] + CoA [cytosol]
   Genes: GPAT3

45. Glycerol-3-Phosphate 1-O-Acyltransferase (No2)
   0.0030259 prot_Q86UL3 [extracellular] + pmet_r1186 [cytosol] -> 1-acylglycerol-3P-palmn [cytosol] + CoA [cytosol]
   Genes: GPAT4

46. D-Galactosyl-N-Acetyl-D-Galactosaminyl- (N-Acetylneuraminyl)-D- Galactosyl-D-Glucosylceramide Galactohydrolase (No1)
   H2O + GM1 + 1.9069e-06 prot_P16278 -> galactose + GM2  (extracellular)
   Genes: GLB1

47. Acyl-CoA Oxidase (arm)
   butyryl-CoA + ubiquinone -> pmet_r1446  (mitochondria)
   Genes: ACOX3 or ACOX1

48. Acyl-CoA Oxidase (No1)
   0.0012346 prot_O15254 [extracellular] + pmet_r1446 [mitochondria] -> crotonyl-CoA [mitochondria] + ubiquinol [mitochondria]
   Genes: ACOX3

49. Acyl-CoA Oxidase (No2)
   0.0012346 prot_Q15067 [extracellular] + pmet_r1446 [mitochondria] -> crotonyl-CoA [mitochondria] + ubiquinol [mitochondria]
   Genes: ACOX1

50. Exchange of 5-S-Glutathionyl-L-Dopa
   5-S-glutathionyl-L-dopa [extracellular] -> 5-S-glutathionyl-L-dopa [boundary]

51. Exchange of 5-S-Glutathionyl-L-Dopa (reversible)
   5-S-glutathionyl-L-dopa [boundary] -> 5-S-glutathionyl-L-dopa [extracellular]

52. Exchange of Galactosyl Glucosyl Ceramide
   Galactosyl Glucosyl Ceramide [extracellular] -> Galactosyl Glucosyl Ceramide [boundary]

53. Exchange of Galactosyl Glucosyl Ceramide (reversible)
   Galactosyl Glucosyl Ceramide [boundary] -> Galactosyl Glucosyl Ceramide [extracellular]

54. Exchange of Gibberellin A1
   GA1 [extracellular] -> GA1 [boundary]

55. Exchange of Gibberellin A1 (reversible)
   GA1 [boundary] -> GA1 [extracellular]

56. Exchange of Ganglioside Gm1
   Ganglioside Gm1 [extracellular] -> Ganglioside Gm1 [boundary]

57. Exchange of Ganglioside Gm1 (reversible)
   Ganglioside Gm1 [boundary] -> Ganglioside Gm1 [extracellular]

58. Exchange of N-Acetyl-Beta-D-Galactosaminyl-(1->4)-[Alpha-N-Acetylneuraminosyl-(2->3)]-Beta-D-Galactosyl-Beta-D-Glucosyl-(1<->1)-Ceramide Anion
   N-Acetyl-Beta-D-Galactosaminyl-(1->4)-[Alpha-N-Acetylneuraminosyl-(2->3)]-Beta-D-Galactosyl-Beta-D-Glucosyl-(1<->1)-Ceramide Anion [extracellular] -> N-Acetyl-Beta-D-Galactosaminyl-(1->4)-[Alpha-N-Acetylneuraminosyl-(2->3)]-Beta-D-Galactosyl-Beta-D-Glucosyl-(1<->1)-Ceramide Anion [boundary]

59. Exchange of N-Acetyl-Beta-D-Galactosaminyl-(1->4)-[Alpha-N-Acetylneuraminosyl-(2->3)]-Beta-D-Galactosyl-Beta-D-Glucosyl-(1<->1)-Ceramide Anion (reversible)
   N-Acetyl-Beta-D-Galactosaminyl-(1->4)-[Alpha-N-Acetylneuraminosyl-(2->3)]-Beta-D-Galactosyl-Beta-D-Glucosyl-(1<->1)-Ceramide Anion [boundary] -> N-Acetyl-Beta-D-Galactosaminyl-(1->4)-[Alpha-N-Acetylneuraminosyl-(2->3)]-Beta-D-Galactosyl-Beta-D-Glucosyl-(1<->1)-Ceramide Anion [extracellular]

60. Exchange of Gm1B
   GM1b [extracellular] -> GM1b [boundary]

61. Exchange of Gm1B (reversible)
   GM1b [boundary] -> GM1b [extracellular]

62. Exchange of Gd1B
   GD1b [extracellular] -> GD1b [boundary]

63. Exchange of Gd1B (reversible)
   GD1b [boundary] -> GD1b [extracellular]

64. Exchange of Gt1B
   GT1b [extracellular] -> GT1b [boundary]

65. Exchange of Gt1B (reversible)
   GT1b [boundary] -> GT1b [extracellular]

66. NADH:Ferricytochrome-B5 Oxidoreductase (arm)
   2 ferricytochrome B5 + NADH -> pmet_r0023  (cytosol)
   Genes: CYB5R3 or CYB5R1

67. NADH:Ferricytochrome-B5 Oxidoreductase (No1)
   9.2593e-07 prot_P00387 [extracellular] + pmet_r0023 [cytosol] -> 2 ferrocytochrome B5 [cytosol] + H+ [cytosol] + NAD+ [cytosol]
   Genes: CYB5R3

68. Steroyl Coenzyme A, Hydrogen-Donor:Oxygen Oxidoreductase Polyunsaturated Fatty Acid Biosynthesis (No1)
   2 ferrocytochrome B5 [cytosol] + 2 H+ [cytosol] + O2 [cytosol] + palmitoyl-CoA [cytosol] + 0.00079365 prot_O00767 [extracellular] -> 2 ferricytochrome B5 [cytosol] + 2 H2O [cytosol] + palmitoleoyl-CoA [cytosol]
   Genes: SCD

69. Steroyl Coenzyme A, Hydrogen-Donor:Oxygen Oxidoreductase Polyunsaturated Fatty Acid Biosynthesis (No1)
   2 ferrocytochrome B5 [cytosol] + 2 H+ [cytosol] + O2 [cytosol] + stearoyl-CoA [cytosol] + 0.00079365 prot_O00767 [extracellular] -> 2 ferricytochrome B5 [cytosol] + 2 H2O [cytosol] + oleoyl-CoA [cytosol]
   Genes: SCD

70. NADH:Ferricytochrome-B5 Oxidoreductase (No2)
   9.2593e-07 prot_Q9UHQ9 [extracellular] + pmet_r0023 [cytosol] -> 2 ferrocytochrome B5 [cytosol] + H+ [cytosol] + NAD+ [cytosol]
   Genes: CYB5R1

71. 3, 4-Dihydroxymandelaldehyde:NAD+ Oxidoreductase Tyrosine Metabolism (arm)
   H2O + NAD+ + 3,4-dihydroxymandelaldehyde -> pmet_r0752  (mitochondria)
   Genes: ALDH3B1 or ALDH1A3

72. 3, 4-Dihydroxymandelaldehyde:NAD+ Oxidoreductase Tyrosine Metabolism (No1)
   6.132e-06 prot_P43353 [extracellular] + pmet_r0752 [mitochondria] -> 2 H+ [mitochondria] + NADH [mitochondria] + 3,4-dihydroxymandelate [mitochondria]
   Genes: ALDH3B1

73. 3, 4-Dihydroxymandelaldehyde:NAD+ Oxidoreductase Tyrosine Metabolism (reversible) (arm)
   2 H+ + NADH + 3,4-dihydroxymandelate -> pmet_r0752_REV  (mitochondria)
   Genes: ALDH3B1 or ALDH1A3

74. 3, 4-Dihydroxymandelaldehyde:NAD+ Oxidoreductase Tyrosine Metabolism (reversible) (No1)
   5.2411e-06 prot_P43353 [extracellular] + pmet_r0752_REV [mitochondria] -> H2O [mitochondria] + NAD+ [mitochondria] + 3,4-dihydroxymandelaldehyde [mitochondria]
   Genes: ALDH3B1

75. 3, 4-Dihydroxymandelaldehyde:NADP+ Oxidoreductase Tyrosine Metabolism (arm)
   H2O + NADP+ + 3,4-dihydroxymandelaldehyde -> pmet_r0753  (mitochondria)
   Genes: ALDH3B1 or ALDH1A3

76. 3, 4-Dihydroxymandelaldehyde:NADP+ Oxidoreductase Tyrosine Metabolism (No1)
   7.1592e-06 prot_P43353 [extracellular] + pmet_r0753 [mitochondria] -> 2 H+ [mitochondria] + NADPH [mitochondria] + 3,4-dihydroxymandelate [mitochondria]
   Genes: ALDH3B1

77. 3, 4-Dihydroxymandelaldehyde:NADP+ Oxidoreductase Tyrosine Metabolism (No2)
   7.1592e-06 prot_P47895 [extracellular] + pmet_r0753 [mitochondria] -> 2 H+ [mitochondria] + NADPH [mitochondria] + 3,4-dihydroxymandelate [mitochondria]
   Genes: ALDH1A3

78. 3, 4-Dihydroxymandelaldehyde:NAD+ Oxidoreductase Tyrosine Metabolism (reversible) (No2)
   5.2411e-06 prot_P47895 [extracellular] + pmet_r0752_REV [mitochondria] -> H2O [mitochondria] + NAD+ [mitochondria] + 3,4-dihydroxymandelaldehyde [mitochondria]
   Genes: ALDH1A3

79. 3, 4-Dihydroxymandelaldehyde:NAD+ Oxidoreductase Tyrosine Metabolism (No2)
   6.132e-06 prot_P47895 [extracellular] + pmet_r0752 [mitochondria] -> 2 H+ [mitochondria] + NADH [mitochondria] + 3,4-dihydroxymandelate [mitochondria]
   Genes: ALDH1A3

80. 3-Methoxy-4-Hydroxyphenylacetaldehyde:NAD+ Oxidoreductase Tyrosine Metabolism (arm)
   H2O + NAD+ + 3-methoxy-4-hydroxyphenylacetaldehyde -> pmet_r0754  (mitochondria)
   Genes: ALDH3B1 or ALDH1A3

81. 3-Methoxy-4-Hydroxyphenylacetaldehyde:NAD+ Oxidoreductase Tyrosine Metabolism (No1)
   6.132e-06 prot_P43353 [extracellular] + pmet_r0754 [mitochondria] -> 2 H+ [mitochondria] + NADH [mitochondria] + homovanillate [mitochondria]
   Genes: ALDH3B1

82. 3-Methoxy-4-Hydroxyphenylacetaldehyde:NAD+ Oxidoreductase Tyrosine Metabolism (reversible) (arm)
   2 H+ + NADH + homovanillate -> pmet_r0754_REV  (mitochondria)
   Genes: ALDH3B1 or ALDH1A3

83. 3-Methoxy-4-Hydroxyphenylacetaldehyde:NAD+ Oxidoreductase Tyrosine Metabolism (reversible) (No1)
   5.2411e-06 prot_P43353 [extracellular] + pmet_r0754_REV [mitochondria] -> H2O [mitochondria] + NAD+ [mitochondria] + 3-methoxy-4-hydroxyphenylacetaldehyde [mitochondria]
   Genes: ALDH3B1

84. 3-Methoxy-4-Hydroxyphenylacetaldehyde:NADP+ Oxidoreductase Tyrosine Metabolism (arm)
   H2O + NADP+ + 3-methoxy-4-hydroxyphenylacetaldehyde -> pmet_r0755  (mitochondria)
   Genes: ALDH3B1 or ALDH1A3

85. 3-Methoxy-4-Hydroxyphenylacetaldehyde:NADP+ Oxidoreductase Tyrosine Metabolism (No1)
   7.1592e-06 prot_P43353 [extracellular] + pmet_r0755 [mitochondria] -> 2 H+ [mitochondria] + NADPH [mitochondria] + homovanillate [mitochondria]
   Genes: ALDH3B1

86. 3-Methoxy-4-Hydroxyphenylacetaldehyde:NADP+ Oxidoreductase Tyrosine Metabolism (No2)
   7.1592e-06 prot_P47895 [extracellular] + pmet_r0755 [mitochondria] -> 2 H+ [mitochondria] + NADPH [mitochondria] + homovanillate [mitochondria]
   Genes: ALDH1A3

87. 3-Methoxy-4-Hydroxyphenylacetaldehyde:NAD+ Oxidoreductase Tyrosine Metabolism (reversible) (No2)
   5.2411e-06 prot_P47895 [extracellular] + pmet_r0754_REV [mitochondria] -> H2O [mitochondria] + NAD+ [mitochondria] + 3-methoxy-4-hydroxyphenylacetaldehyde [mitochondria]
   Genes: ALDH1A3

88. 3-Methoxy-4-Hydroxyphenylacetaldehyde:NAD+ Oxidoreductase Tyrosine Metabolism (No2)
   6.132e-06 prot_P47895 [extracellular] + pmet_r0754 [mitochondria] -> 2 H+ [mitochondria] + NADH [mitochondria] + homovanillate [mitochondria]
   Genes: ALDH1A3

89. 3-Methoxy-4-Hydroxyphenylglycolaldehyde:NAD+ Oxidoreductase Tyrosine Metabolism (arm)
   H2O + NAD+ + 3-methoxy-4-hydroxyphenylglycolaldehyde -> pmet_r0756  (mitochondria)
   Genes: ALDH3B1 or ALDH1A3

90. 3-Methoxy-4-Hydroxyphenylglycolaldehyde:NAD+ Oxidoreductase Tyrosine Metabolism (No1)
   6.132e-06 prot_P43353 [extracellular] + pmet_r0756 [mitochondria] -> 2 H+ [mitochondria] + NADH [mitochondria] + vanillylmandelate [mitochondria]
   Genes: ALDH3B1

91. 3-Methoxy-4-Hydroxyphenylglycolaldehyde:NAD+ Oxidoreductase Tyrosine Metabolism (reversible) (arm)
   2 H+ + NADH + vanillylmandelate -> pmet_r0756_REV  (mitochondria)
   Genes: ALDH3B1 or ALDH1A3

92. 3-Methoxy-4-Hydroxyphenylglycolaldehyde:NAD+ Oxidoreductase Tyrosine Metabolism (reversible) (No1)
   5.2411e-06 prot_P43353 [extracellular] + pmet_r0756_REV [mitochondria] -> H2O [mitochondria] + NAD+ [mitochondria] + 3-methoxy-4-hydroxyphenylglycolaldehyde [mitochondria]
   Genes: ALDH3B1

93. 3-Methoxy-4-Hydroxyphenylglycolaldehyde:NADP+ Oxidoreductase Tyrosine Metabolism (arm)
   H2O + NADP+ + 3-methoxy-4-hydroxyphenylglycolaldehyde -> pmet_r0757  (mitochondria)
   Genes: ALDH3B1 or ALDH1A3

94. 3-Methoxy-4-Hydroxyphenylglycolaldehyde:NADP+ Oxidoreductase Tyrosine Metabolism (No1)
   7.1592e-06 prot_P43353 [extracellular] + pmet_r0757 [mitochondria] -> 2 H+ [mitochondria] + NADPH [mitochondria] + vanillylmandelate [mitochondria]
   Genes: ALDH3B1

95. 3-Methoxy-4-Hydroxyphenylglycolaldehyde:NADP+ Oxidoreductase Tyrosine Metabolism (No2)
   7.1592e-06 prot_P47895 [extracellular] + pmet_r0757 [mitochondria] -> 2 H+ [mitochondria] + NADPH [mitochondria] + vanillylmandelate [mitochondria]
   Genes: ALDH1A3

96. 3-Methoxy-4-Hydroxyphenylglycolaldehyde:NAD+ Oxidoreductase Tyrosine Metabolism (reversible) (No2)
   5.2411e-06 prot_P47895 [extracellular] + pmet_r0756_REV [mitochondria] -> H2O [mitochondria] + NAD+ [mitochondria] + 3-methoxy-4-hydroxyphenylglycolaldehyde [mitochondria]
   Genes: ALDH1A3

97. 3-Methoxy-4-Hydroxyphenylglycolaldehyde:NAD+ Oxidoreductase Tyrosine Metabolism (No2)
   6.132e-06 prot_P47895 [extracellular] + pmet_r0756 [mitochondria] -> 2 H+ [mitochondria] + NADH [mitochondria] + vanillylmandelate [mitochondria]
   Genes: ALDH1A3

98. Uroporphyrinogen I Carboxy-Lyase (No1)
   4 H+ + uroporphyrinogen I + 0.00087627 prot_P06132 -> 4 CO2 + coproporphyrinogen I  (extracellular)
   Genes: UROD

99. Uroporphyrinogen I Carboxy-Lyase (reversible) (No1)
   4 CO2 + coproporphyrinogen I + 0.00087627 prot_P06132 -> 4 H+ + uroporphyrinogen I  (extracellular)
   Genes: UROD

100. Hydroxysteroid (17-Beta) Dehydrogenase 7 (No1)
   3 H+ [endoplasmic reticulum] + NADP+ [endoplasmic reticulum] + 3-keto-4-methylzymosterol [endoplasmic reticulum] + 4.7893e-05 prot_P56937 [extracellular] -> NADPH [endoplasmic reticulum] + 4alpha-methylzymosterol [endoplasmic reticulum]
   Genes: HSD17B7

101. Hydroxysteroid (17-Beta) Dehydrogenase 7 (reversible) (No1)
   NADPH [endoplasmic reticulum] + 4alpha-methylzymosterol [endoplasmic reticulum] + 0.00038052 prot_P56937 [extracellular] -> 3 H+ [endoplasmic reticulum] + NADP+ [endoplasmic reticulum] + 3-keto-4-methylzymosterol [endoplasmic reticulum]
   Genes: HSD17B7

102. 2-Deoxyuridine 5-Diphosphate:Oxidized-Thioredoxin 2-Oxidoreductase (arm)
   dADP + H2O + mitooxidized thioredoxin -> pmet_r1431  (mitochondria)
   Genes: (TXN2 or TXN) and RRM2B and RRM1 and RRM2

103. 2-Deoxyuridine 5-Diphosphate:Oxidized-Thioredoxin 2-Oxidoreductase (No1)
   0.00095785 prot_Q99757 [extracellular] + pmet_r1431 [mitochondria] -> ADP [mitochondria] + thioredoxin [mitochondria]
   Genes: TXN2

104. NADPH:Oxidized-Thioredoxin Oxidoreductase (arm)
   NADP+ + thioredoxin -> pmet_r1433  (mitochondria)
   Genes: TXNRD2 or TXNRD1

105. NADPH:Oxidized-Thioredoxin Oxidoreductase (No1)
   5.9647e-06 prot_Q9NNW7 [extracellular] + pmet_r1433 [mitochondria] -> H+ [mitochondria] + mitooxidized thioredoxin [mitochondria] + NADPH [mitochondria]
   Genes: TXNRD2

106. 2-Deoxyuridine 5-Diphosphate:Oxidized-Thioredoxin 2-Oxidoreductase (arm)
   dGDP + H2O + mitooxidized thioredoxin -> pmet_r1432  (mitochondria)
   Genes: (TXN2 or TXN) and RRM2B and RRM1 and RRM2

107. 2-Deoxyuridine 5-Diphosphate:Oxidized-Thioredoxin 2-Oxidoreductase (No1)
   0.00095785 prot_Q99757 [extracellular] + pmet_r1432 [mitochondria] -> GDP [mitochondria] + thioredoxin [mitochondria]
   Genes: TXN2

108. 2-Deoxyuridine 5-Diphosphate:Oxidized-Thioredoxin 2-Oxidoreductase (No2)
   0.00095785 prot_P10599 [extracellular] + 0.00095785 prot_P23921 [extracellular] + 0.00095785 prot_P31350 [extracellular] + 0.00095785 prot_Q7LG56 [extracellular] + pmet_r1432 [mitochondria] -> GDP [mitochondria] + thioredoxin [mitochondria]
   Genes: TXN and RRM2B and RRM1 and RRM2

109. NADPH:Oxidized-Thioredoxin Oxidoreductase (No2)
   5.9647e-06 prot_Q16881 [extracellular] + pmet_r1433 [mitochondria] -> H+ [mitochondria] + mitooxidized thioredoxin [mitochondria] + NADPH [mitochondria]
   Genes: TXNRD1

110. 2-Deoxyuridine 5-Diphosphate:Oxidized-Thioredoxin 2-Oxidoreductase (No2)
   0.00095785 prot_P10599 [extracellular] + 0.00095785 prot_P23921 [extracellular] + 0.00095785 prot_P31350 [extracellular] + 0.00095785 prot_Q7LG56 [extracellular] + pmet_r1431 [mitochondria] -> ADP [mitochondria] + thioredoxin [mitochondria]
   Genes: TXN and RRM2B and RRM1 and RRM2

111. 2',3'-Cyclic-Nucleotide 3'-Phosphodiesterase (No1)
   H2O + 2,3-cyclic-UMP + 8.3333e-08 prot_P09543 -> H+ + 3-UMP  (extracellular)
   Genes: CNP

112. 2',3'-Cyclic-Nucleotide 3'-Phosphodiesterase (reversible) (No1)
   H+ + 3-UMP + 8.3333e-08 prot_P09543 -> H2O + 2,3-cyclic-UMP  (extracellular)
   Genes: CNP